AGORA2 Brachyspira pilosicoli P43 6 78: N-glycan degradation
Organism: Brachyspira pilosicoli P43 6 78
6 reactions and 5 genes.

reaction | equation | compartment | EC | gene rule | PMID
ANANBGANANT: CMP-N-acetylneuraminate:alpha-N-acetylneuraminyl-2,3-beta-D-galactoside alpha-2,8-N-acetylneuraminyltransferase | CMP-N-acetyl-beta-neuraminate(2-) + alpha-N-acetylneuraminosyl-(2->3)-beta-D-galactosyl-(1->4)-beta-D-glucosylceramide(1-) ⇌ CMP + GD3 + H+ | cytosol | - | BPP43_RS00850 | -
ANANGAANT: CMP-N-acetylneuraminate:alpha-N-acetylneuraminyl-2,3-beta-D-galactoside alpha-2,8-N-acetylneuraminyltransferase | alpha-N-Acetylneuraminyl-2,3-beta-D-galactosyl-R + CMP-N-acetyl-beta-neuraminate(2-) ⇌ alpha-N-Acetylneuraminyl-2,8-alpha-N-acetylneuraminyl-2,3-beta-D- galactosyl-R + CMP + H+ | cytosol | - | BPP43_RS00850 | -
ANH: Acylneuraminyl hydrolase | N-acetylneuraminate + GT1b ⇌ GQ1 + H2O | cytosol | - | BPP43_RS06600 | -
ANMNLH: Acylneuraminyl hydrolase | N-acetylneuraminate + D-galactosyl-N-acylsphingosine + H+ ⇌ N-Acetylneuraminyl-Galactosylceramide + H2O | cytosol | - | BPP43_RS06600 | -
GAGDGGCGH: D-Galactosyl-N-acetyl-D-galactosaminyl-(N-acetylneuraminyl)-D- galactosyl-D-glucosylceramide galactohydrolase | ganglioside GM1 + H2O ⇌ N-Acetyl-D-galactosaminyl-1,4-beta-N-acetylneuraminyl-2,3-alpha-D- galactosyl-1,4-beta-D-glucosylceramide + D-Galactose | cytosol | - | BPP43_RS01835 | -
GALGGT: UDP-alpha-D-galactose:D-galactosyl-(1->4)-beta-D-glucosyl-R 3-beta-galactosyltransferase | D-Galactosyl-1,4-beta-D-glucosyl-R + UDP-D-galactose(2-) ⇌ D-Galactosyl-1,3-beta-D-galactosyl-1,4-beta-D-glucosyl-R + H+ + UDP | cytosol | - | BPP43_RS10590 or WP_015274925.1 | -

Genes: BPP43_RS00850, BPP43_RS06600, BPP43_RS01835, BPP43_RS10590, WP_015274925.1